AGORA2 Streptococcus mutans B: Unassigned
Organism: Streptococcus mutans B
4 reactions and 9 genes.

1. Oxaloacetate Decarboxylase (OAADC), EC 1.1.1.38, 1.1.1.40, 4.1.1.-, 4.1.1.3
   proton + Oxaloacetate -> Carbon dioxide + Pyruvate  (cytosol)
   Genes: SMU95_RS01910 or SMU95_RS01880 or SMU95_RS01885 or (WP_002277988.1 or SMU95_RS01450)
   KEGG R00219; MetaNetX MNXR102097

2. ATP:(R)-Glycerate 3-Phosphotransferase Ec:2.7.1.31 (r0339)
   ATP + D-glycerate -> 3-Phospho-D-glycerate + ADP + proton  (cytosol)
   Genes: (SMU95_RS04755 or WP_002305324.1) or SMU95_RS07545
   MetaNetX MNXR2756

3. Isocitrate:NADP+ Oxidoreductase (Decarboxylating) Ec:1.1.1.42 (r0422)
   Isocitrate + Nicotinamide adenine dinucleotide phosphate <-> oxalatosuccinate(3-) + proton + Nicotinamide adenine dinucleotide phosphate - reduced  (cytosol)
   Genes: SMU95_RS01025
   KEGG R01899; MetaNetX MNXR105340

4. Oxalosuccinate:NADP+ Oxidoreductase (Decarboxylating) Ec:1.1.1.42 (r0082)
   oxalatosuccinate(3-) + proton -> 2-Oxoglutarate + Carbon dioxide  (cytosol)
   Genes: SMU95_RS01025
   KEGG R00268; MetaNetX MNXR105305